Pentose and glucuronate interconversions in Escherichia coli 10 0833
Subsystem of AGORA2 Escherichia coli 10 0833, a genome-scale metabolic model of Escherichia coli 10 0833, version 2.01. It holds 27 reactions and 43 genes.

reaction | equation | compartment | EC | gene rule | PMID
A5PISO: arabinose-5-phosphate isomerase | D-ribulose 5-phosphate(2-) <-> D-Arabinose 5-phosphate | cytosol | 5.3.1.13 | BD51_RS05615 or BD51_RS07405 | -
ABTLOR: L-Arabitol:NAD+ 1-oxidoreductase | L-arabinitol + Nicotinamide adenine dinucleotide <-> L-arabinose + proton + Nicotinamide adenine dinucleotide - reduced | cytosol | - | WP_001186359.1 | -
ABTOXy: L-arabinitol:NADP oxidoreductase | L-arabinitol + Nicotinamide adenine dinucleotide phosphate <-> L-arabinose + proton + Nicotinamide adenine dinucleotide phosphate - reduced | cytosol | 1.1.1.21 | WP_001186359.1 | -
ARAI: L-arabinose isomerase | L-arabinose <-> L-Ribulose | cytosol | 5.3.1.4 | (BD51_RS24220 or WP_000151715.1) or (WP_001170658.1 or BD51_RS14900 or BD51_RS12320 or BD51_RS12235) | -
ALTRH: altronate hydrolase | D-Altronate -> 2-Dehydro-3-deoxy-D-gluconate + Water | cytosol | 4.2.1.7 | BD51_RS06135 or WP_001199352.1 | -
DDGLK: 2-dehydro-3-deoxygluconokinase | 2-Dehydro-3-deoxy-D-gluconate + ATP -> 2-Dehydro-3-deoxy-D-gluconate 6-phosphate + ADP + proton | cytosol | 2.7.1.178, 2.7.1.45 | BD51_RS03805 | -
DGC3D2: 2-deoxy-D-gluconate 3-dehydrogenase | 2-Dehydro-3-deoxy-D-gluconate + Nicotinamide adenine dinucleotide <-> 2,5-Diketo-3-deoxy-D-gluconate + proton + Nicotinamide adenine dinucleotide - reduced | cytosol | - | BD51_RS07410 or WP_000603526.1 | -
DOGDH: 2-deoxy-D-gluconate 3-dehydrogenase | 2-Deoxy-D-gluconate + Nicotinamide adenine dinucleotide <-> 3-Dehydro-2-deoxy-D-gluconate + proton + Nicotinamide adenine dinucleotide - reduced | cytosol | - | BD51_RS07410 or WP_000603526.1 | -
DRIBI: D ribose aldose ketose isomerase | D-ribose <-> D-ribulose | cytosol | - | BD51_RS16485 | -
GLACOR: L-Galactono-1,4-lactone:oxygen 3-oxidoreductase | L-Galactono-1,4-lactone + O2 <-> L-ascorbate + Hydrogen peroxide + proton | cytosol | - | WP_000853959.1 | -
GLHAH: D-Galactono-1,4-lactone hydroxyacylhydrolase | gamma-D-Galactonolactone + Water <-> D-Galactonate + proton | cytosol | - | WP_000635546.1 | -
GLRNTPT: ATP:D-galacturonate 1-phosphotransferase | ATP + D-Galacturonate <-> ADP + D-Galacturonate 1-phosphate | cytosol | - | WP_001295424.1 | -
GUI1: glucuronate isomerase (D-glucuronate) | D-glucuronate <-> D-Fructuronate | cytosol | 5.3.1.12 | BD51_RS06130 or WP_000187445.1 | -
MANAO: Mannonate oxidoreductase | D-Mannonate + Nicotinamide adenine dinucleotide <-> D-Fructuronate + proton + Nicotinamide adenine dinucleotide - reduced | cytosol | 1.1.1.57 | (BD51_RS24950 or BD51_RS15475) or WP_000208194.1 | -
GUI2: glucuronate isomerase (D-galacturonate) | D-Galacturonate <-> D-Tagaturonate | cytosol | 5.3.1.12 | BD51_RS06130 or WP_000187445.1 | -
TAGURr: tagaturonate reductase | D-Altronate + Nicotinamide adenine dinucleotide <-> proton + Nicotinamide adenine dinucleotide - reduced + D-Tagaturonate | cytosol | 1.1.1.58 | BD51_RS15590 or WP_000854633.1 | -
KG6PDC: 3-keto-L-gulonate 6-phosphate decarboxylase | 3-keto-L-gulonate-6-phosphate + proton -> Carbon dioxide + L-Xylulose 5-phosphate | cytosol | 4.1.1.85 | BD51_RS00205 | -
RB5PE: L-ribulose-5-phosphate 3-epimerase | L-Ribulose 5-phosphate <-> L-Xylulose 5-phosphate | cytosol | 5.1.3.22, 5.-.-.- | 1005466.3.4367_38.peg | -
LCARR: lacaldehyde reductase (R-propane-1,2-diol forming) | proton + (R)-lactaldehyde + Nicotinamide adenine dinucleotide - reduced <-> (R)-propane-1,2-diol + Nicotinamide adenine dinucleotide | cytosol | 1.1.1.77 | WP_000013588.1 or BD51_RS07625 | -
LCARRy: Lacaldehyde reductase (R-propane-1,2-diol forming), NADPH | proton + (R)-lactaldehyde + Nicotinamide adenine dinucleotide phosphate - reduced <-> (R)-propane-1,2-diol + Nicotinamide adenine dinucleotide phosphate | cytosol | 1.1.1.21 | WP_001186359.1 | -
MNNH: D-mannonate hydrolyase | D-Mannonate -> 2-Dehydro-3-deoxy-D-gluconate + Water | cytosol | 4.2.1.8 | WP_000438581.1 or BD51_RS24955 | -
PRKIN: ATP:D-ribulose-5-phosphate 1-phosphotransferase | ATP + D-ribulose 5-phosphate(2-) <-> ADP + proton + D-Ribulose 1,5-bisphosphate | cytosol | 2.7.1.19 | WP_001274677.1 or BD51_RS24590 | -
RBP4E: L-ribulose-phosphate 4-epimerase | L-Ribulose 5-phosphate <-> D-xylulose 5-phosphate(2-) | cytosol | 5.1.3.4 | WP_000888654.1 or BD51_RS24225 | -
RMK2: Rhamnulokinase | ATP + L-xylulose <-> ADP + proton + L-Xylulose 1-phosphate | cytosol | 2.7.1.5 | BD51_RS01765 or WP_000144081.1 | -
UDPG46HL: UDP-glucose 4,6-hydro-lyase (UDP-4-dehydro-6-deoxy-D-glucose-forming) | UDPglucose <-> Water + UDP-4-dehydro-6-deoxy-D-glucose | cytosol | - | WP_000438581.1 or BD51_RS24955 | -
UDPGDr: UDPglucoseNAD+ oxidoreductase | Water + 2 Nicotinamide adenine dinucleotide + UDPglucose <-> 3 proton + 2 Nicotinamide adenine dinucleotide - reduced + UDP-D-glucuronate | cytosol | 1.1.1.22 | BD51_RS12335 or WP_000704871.1 | -
XYLI1: xylose isomerase | aldehydo-D-xylose <-> D-xylulose | cytosol | 5.3.1.5 | (WP_001149589.1 or BD51_RS03570) or (WP_000789986.1 or BD51_RS01135) | -